One subsystem of 218538.0 (lanl/friendlyNets), a genome-scale metabolic model of Dialister invisus: 11 reactions and 6 genes.
The model file names no subsystems; reactions are grouped by the subsystem or pathway that their identifiers have in BiGG, VMH, KEGG or MetaCyc, so a group may be only a fragment of its pathway.

1. 1-Deoxy-D-xylulose-5-phosphate isomeroreductase, EC 1.1.1.267
   NADP + 2-C-methyl-D-erythritol4-phosphate ⇌ NADPH + 1-deoxy-D-xylulose5-phosphate + H+  (cytosol)
   Genes: MBF1128637.1

2. CTP: 2-C-Methyl-D-erythritol 4-phosphate cytidylyltransferase, EC 2.7.7.60
   CTP + 2-C-methyl-D-erythritol4-phosphate → PPi + 4--cytidine5-diphospho-2-C-methyl-D-erythritol  (cytosol)
   Genes: MBF1128749.1

3. ATP:4-(Cytidine 5'-diphospho)-2-C-methyl-D-erythritol 2-phosphotransferase, EC 2.7.1.148
   4--cytidine5-diphospho-2-C-methyl-D-erythritol + ATP → ADP + H+ + 2-phospho-4--cytidine5-diphospho-2-C-methyl-D-erythritol  (cytosol)
   Genes: MBF1129904.1

4. 2-Phospho-4-(cytidine 5'-diphospho)-2-C-methyl-D-erythritol CMP-lyase (cyclizing), EC 4.6.1.12
   2-phospho-4--cytidine5-diphospho-2-C-methyl-D-erythritol ⇌ 2-C-methyl-D-erythritol2-4-cyclodiphosphate + CMP  (cytosol)
   Genes: MBF1128749.1

5. (E)-4-hydroxy-3-methylbut-2-en-1-yl-diphosphate:oxidized ferredoxinoxidoreductase (hydrating), EC 1.17.7.1
   2 H+ + 2-C-methyl-D-erythritol2-4-cyclodiphosphate + 2 Reducedferredoxin → H2O + 1-Hydroxy-2-methyl-2-butenyl 4-diphosphate + 2 Oxidizedferredoxin  (cytosol)

6. 1-hydroxy-2-methyl-2-(E)-butenyl 4-diphosphate reductase (dmpp), EC 1.17.1.2
   1-Hydroxy-2-methyl-2-butenyl 4-diphosphate + NADH + H+ → DMAPP + H2O + NAD  (cytosol)
   Genes: MBF1129685.1

7. Dimethylallyl-diphosphate:isopentenyl-diphosphate, EC 2.5.1.1
   Isopentenyldiphosphate + DMAPP → PPi + H+ + Geranyldiphosphate  (cytosol)

8. Geranyl-diphosphate:isopentenyl-diphosphate geranyltrans-transferase, EC 2.5.1.10
   Geranyldiphosphate + Isopentenyldiphosphate → PPi + H+ + Farnesyldiphosphate  (cytosol)
   Genes: MBF1128455.1

9. (2E,6E)-farnesyl-diphosphate:isopentenyl-diphosphate farnesyltranstransferase (adding 4 isopentenyl units), EC 2.5.1.30
   4 Isopentenyldiphosphate + Farnesyldiphosphate → 4 PPi + 4 H+ + all-trans-Heptaprenyl diphosphate  (cytosol)
   Genes: MBF1129441.1

10. isopentenyl-diphosphate:NAD(P)+ oxidoreductase, EC 1.17.1.2
   NADPH + H+ + 1-Hydroxy-2-methyl-2-butenyl 4-diphosphate → H2O + NADP + Isopentenyldiphosphate  (cytosol)
   Genes: MBF1129685.1

11. (2E,6E)-farnesyl-diphosphate:isopentenyl-diphosphate cistransferase (adding 8 isopentenyl units), EC 2.5.1.31
   7 Isopentenyldiphosphate + trans,trans,cis-Geranylgeranyl diphosphate → 7 PPi + 7 H+ + Bactoprenyl diphosphate  (cytosol)

Subsystem: Terpenoid backbone biosynthesis